iGC535_Toluene (abzuniga22/gem3): Polyketide sugar unit biosynthesis
Organism: Nitrosomonas europaea
4 reactions and 4 genes.

- DTTP + D-Glucose 1-phosphate + H+ => DTDPglucose + Diphosphate in the cytosol. Glucose-1-phosphate thymidylyltransferase (EC 2.7.7.24), encoded by ALW85_RS03540.
- DTDPglucose => DTDP-4-dehydro-6-deoxy-D-glucose + H2O in the cytosol. DTDPglucose 4,6-dehydratase (EC 4.2.1.46), encoded by ALW85_RS02480.
- DTDP-4-dehydro-6-deoxy-D-glucose => DTDP-4-dehydro-6-deoxy-L-mannose in the cytosol. DTDP-4-dehydrorhamnose 3,5-epimerase (EC 5.1.3.13), encoded by ALW85_RS03545.
- DTDP-4-dehydro-6-deoxy-L-mannose + H+ + NADPH => DTDP-L-rhamnose + NADP+ in the cytosol. DTDP-4-dehydrorhamnose reductase (EC 1.1.1.133), encoded by ALW85_RS05335.

Genes: ALW85_RS03540, ALW85_RS03545, ALW85_RS05335, ALW85_RS02480